KBase model GCF_000017865.1: Valine, leucine and isoleucine biosynthesis
Organism: Pseudothermotoga lettingae TMO
4 reactions and 1 gene.
The model file names no subsystems; reactions are grouped by the subsystem or pathway that their identifiers have in BiGG, VMH, KEGG or MetaCyc, so a group may be only a fragment of its pathway.

- Pyruvate + H+ + 2-Oxobutyrate => CO2 + 2-Aceto-2-hydroxybutanoate in the cytosol. pyruvate:2-oxobutanoate acetaldehydetransferase (decarboxylating) (EC 2.2.1.6), no gene assigned.
- 2,3-Dihydroxy-3-methylvalerate => H2O + 3MOP in the cytosol. (R)-2,3-Dihydroxy-3-methylpentanoate hydro-lyase (EC 4.2.1.9), no gene assigned.
- Pyruvate + L-Valine => L-Alanine + 3-Methyl-2-oxobutanoate in the cytosol. L-Valine:pyruvate aminotransferase (EC 2.6.1.66), no gene assigned.
- H2O + Acetyl-CoA + 3-Methyl-2-oxobutanoate => CoA + H+ + 2-Isopropylmalate in the cytosol. acetyl-CoA:3-methyl-2-oxobutanoate C-acetyltransferase (thioester-hydrolysing, carboxymethyl-forming) (EC 2.3.3.13, 4.1.3.12), encoded by TLET_RS01350.